A KEGG organism pathway
Organism: Helicobacter pylori SouthAfrica7 (Prokaryotes > Bacteria > Campylobacterota > Helicobacter)
Genes are placed on KEGG's reference pathway by orthology. The organism may not use every step.

Genes:
  secY (HPSA_06395): preprotein translocase subunit SecY [K03076]
  secE (HPSA_05920): preprotein translocase subunit SecE [K03073]
  secG (HPSA_06170): preprotein translocase subunit SecG [K03075]
  secD (HPSA_07905): preprotein translocase subunit SecD [K03072]
  secF (HPSA_07910): preprotein translocase subunit SecF [K03074]
  yajC (HPSA_07900): preprotein translocase subunit YajC [K03210]
  HPSA_06850: putative inner membrane protein translocase component YidC [K03217]
  HPSA_03775: preprotein translocase subunit SecA [K03070; EC 7.4.2.8]
  HPSA_05615: signal recognition particle protein [K03106; EC 3.6.5.4]
  HPSA_03670: signal recognition particle receptor [K03110]
  HPSA_01625: Sec-independent protein translocase protein tatA/E-like protein [K03116]
  HPSA_01955: sec-independent translocase [K03117]
  HPSA_01950: twin arginine-targeting protein translocase TatC [K03118]
  HPSA_02665: signal peptidase I (lepB) [K03100; EC 3.4.21.89]
  lspA (HPSA_00385): lipoprotein signal peptidase [K03101; EC 3.4.23.36]

This pathway is Protein export - Helicobacter pylori SouthAfrica7.
KEGG pathway hes03060
Class: Genetic Information Processing > Folding, sorting and degradation
